EMBL GEMs Rickettsia raoultii IM16: Cell Envelope Biosynthesis
Organism: Rickettsia raoultii IM16
113 reactions and 25 genes.
The model file names no subsystems; reactions are grouped by the subsystem or pathway that their identifiers have in BiGG, VMH, KEGG or MetaCyc, so a group may be only a fragment of its pathway.

1. 3-oxoacyl-[acyl-carrier-protein] reductase (n-C4:0), EC 1.1.1.100
   Acetoacetyl-ACP + H+ + NADPH ⇌ (3R)-3-Hydroxyacyl-[acyl-carrier protein] + NADP+  (cytosol)
   Genes: WP_064463757.1 or WP_064464355.1

2. 3-hydroxyacyl-[acyl-carrier-protein] dehydratase (n-C4:0), EC 4.2.1.58
   (3R)-3-Hydroxyacyl-[acyl-carrier protein] → But-2-enoyl-[acyl-carrier protein] + H2O  (cytosol)
   Genes: WP_064462836.1

3. Enoyl-[acyl-carrier-protein] reductase (NADH) (n-C4:0), EC 2.3.1.-
   But-2-enoyl-[acyl-carrier protein] + H+ + NADH → Butyryl-ACP (n-C4:0ACP) + NAD+  (cytosol)
   Genes: WP_064463504.1

4. 3-oxoacyl-[acyl-carrier-protein] synthase (n-C6:0), EC 2.3.1.86
   Butyryl-ACP (n-C4:0ACP) + H+ + Malonyl-[acyl-carrier protein] → 3-Oxohexanoyl-[acyl-carrier protein] + Acyl carrier protein + CO2  (cytosol)
   Genes: WP_064464357.1 or WP_064464378.1 or WP_064464715.1

5. 3-oxoacyl-[acyl-carrier-protein] reductase (n-C6:0), EC 2.3.1.86
   3-Oxohexanoyl-[acyl-carrier protein] + H+ + NADPH ⇌ (R)-3-Hydroxyhexanoyl-[acyl-carrier protein] + NADP+  (cytosol)
   Genes: WP_064463757.1 or WP_064464355.1

6. 3-hydroxyacyl-[acyl-carrier-protein] dehydratase (n-C6:0), EC 4.2.1.59
   (R)-3-Hydroxyhexanoyl-[acyl-carrier protein] → H2O + Trans-Hex-2-enoyl-[acyl-carrier protein]  (cytosol)
   Genes: WP_064462836.1

7. Enoyl-[acyl-carrier-protein] reductase (NADH) (n-C6:0), EC 2.3.1.-
   H+ + NADH + Trans-Hex-2-enoyl-[acyl-carrier protein] → Hexanoyl-ACP (n-C6:0ACP) + NAD+  (cytosol)
   Genes: WP_064463504.1

8. 3-oxoacyl-[acyl-carrier-protein] synthase (n-C8:0), EC 2.3.1.86
   H+ + Hexanoyl-ACP (n-C6:0ACP) + Malonyl-[acyl-carrier protein] → 3-Oxooctanoyl-[acyl-carrier protein] + Acyl carrier protein + CO2  (cytosol)
   Genes: WP_064464357.1 or WP_064464378.1 or WP_064464715.1

9. 3-oxoacyl-[acyl-carrier-protein] reductase (n-C8:0), EC 2.3.1.86
   3-Oxooctanoyl-[acyl-carrier protein] + H+ + NADPH ⇌ (R)-3-Hydroxyoctanoyl-[acyl-carrier protein] + NADP+  (cytosol)
   Genes: WP_064463757.1 or WP_064464355.1

10. 3-hydroxyacyl-[acyl-carrier-protein] dehydratase (n-C8:0), EC 4.2.1.59
   (R)-3-Hydroxyoctanoyl-[acyl-carrier protein] → H2O + Trans-Oct-2-enoyl-[acyl-carrier protein]  (cytosol)
   Genes: WP_064462836.1

11. Enoyl-[acyl-carrier-protein] reductase (NADH) (n-C8:0), EC 2.3.1.-
   H+ + NADH + Trans-Oct-2-enoyl-[acyl-carrier protein] → NAD+ + Octanoyl-ACP (n-C8:0ACP)  (cytosol)
   Genes: WP_064463504.1

12. 3-oxoacyl-[acyl-carrier-protein] synthase (n-C10:0), EC 2.3.1.86
   H+ + Malonyl-[acyl-carrier protein] + Octanoyl-ACP (n-C8:0ACP) → 3-Oxodecanoyl-[acyl-carrier protein] + Acyl carrier protein + CO2  (cytosol)
   Genes: WP_064464357.1 or WP_064464378.1 or WP_064464715.1

13. 3-oxoacyl-[acyl-carrier-protein] reductase (n-C10:0), EC 2.3.1.86
   3-Oxodecanoyl-[acyl-carrier protein] + H+ + NADPH ⇌ (R)-3-Hydroxydecanoyl-[acyl-carrier protein] + NADP+  (cytosol)
   Genes: WP_064463757.1 or WP_064464355.1

14. 3-hydroxyacyl-[acyl-carrier-protein] dehydratase (n-C10:0), EC 4.2.1.59
   (R)-3-Hydroxydecanoyl-[acyl-carrier protein] → H2O + Trans-Dec-2-enoyl-[acyl-carrier protein]  (cytosol)
   Genes: WP_064462836.1

15. Enoyl-[acyl-carrier-protein] reductase (NADH) (n-C10:0), EC 2.3.1.-
   H+ + NADH + Trans-Dec-2-enoyl-[acyl-carrier protein] → Decanoyl-ACP (n-C10:0ACP) + NAD+  (cytosol)
   Genes: WP_064463504.1

16. 3-oxoacyl-[acyl-carrier-protein] synthase (n-C12:0), EC 2.3.1.86
   Decanoyl-ACP (n-C10:0ACP) + H+ + Malonyl-[acyl-carrier protein] → 3-Oxododecanoyl-[acyl-carrier protein] + Acyl carrier protein + CO2  (cytosol)
   Genes: WP_064464357.1 or WP_064464378.1 or WP_064464715.1

17. 3-oxoacyl-[acyl-carrier-protein] reductase (n-C12:0), EC 2.3.1.86
   3-Oxododecanoyl-[acyl-carrier protein] + H+ + NADPH ⇌ (R)-3-Hydroxydodecanoyl-[acyl-carrier protein] + NADP+  (cytosol)
   Genes: WP_064463757.1 or WP_064464355.1

18. 3-hydroxyacyl-[acyl-carrier-protein] dehydratase (n-C12:0), EC 4.2.1.59
   (R)-3-Hydroxydodecanoyl-[acyl-carrier protein] → H2O + Trans-Dodec-2-enoyl-[acyl-carrier protein]  (cytosol)
   Genes: WP_064462836.1

19. Enoyl-[acyl-carrier-protein] reductase (NADH) (n-C12:0), EC 2.3.1.-
   H+ + NADH + Trans-Dodec-2-enoyl-[acyl-carrier protein] → Dodecanoyl-ACP (n-C12:0ACP) + NAD+  (cytosol)
   Genes: WP_064463504.1

20. 3-oxoacyl-[acyl-carrier-protein] synthase (n-C14:0), EC 2.3.1.86
   Dodecanoyl-ACP (n-C12:0ACP) + H+ + Malonyl-[acyl-carrier protein] → 3-Oxotetradecanoyl-[acyl-carrier protein] + Acyl carrier protein + CO2  (cytosol)
   Genes: WP_064464357.1 or WP_064464378.1 or WP_064464715.1

21. 3-oxoacyl-[acyl-carrier-protein] reductase (n-C14:0), EC 2.3.1.86
   3-Oxotetradecanoyl-[acyl-carrier protein] + H+ + NADPH ⇌ (R)-3-Hydroxytetradecanoyl-[acyl-carrier protein] + NADP+  (cytosol)
   Genes: WP_064463757.1 or WP_064464355.1

22. 3-hydroxyacyl-[acyl-carrier-protein] dehydratase (n-C14:0), EC 4.2.1.59
   (R)-3-Hydroxytetradecanoyl-[acyl-carrier protein] → H2O + Trans-Tetradec-2-enoyl-[acyl-carrier protein]  (cytosol)
   Genes: WP_064462836.1

23. Enoyl-[acyl-carrier-protein] reductase (NADH) (n-C14:0), EC 2.3.1.-
   H+ + NADH + Trans-Tetradec-2-enoyl-[acyl-carrier protein] → Myristoyl-ACP (n-C14:0ACP) + NAD+  (cytosol)
   Genes: WP_064463504.1

24. 3-oxoacyl-[acyl-carrier-protein] synthase (n-C16:0), EC 2.3.1.86
   H+ + Malonyl-[acyl-carrier protein] + Myristoyl-ACP (n-C14:0ACP) → 3-Oxohexadecanoyl-[acyl-carrier protein] + Acyl carrier protein + CO2  (cytosol)
   Genes: WP_064464357.1 or WP_064464378.1 or WP_064464715.1

25. 3-oxoacyl-[acyl-carrier-protein] reductase (n-C16:0), EC 2.3.1.86
   3-Oxohexadecanoyl-[acyl-carrier protein] + H+ + NADPH ⇌ R-3-hydroxypalmitoyl-[acyl-carrier protein] + NADP+  (cytosol)
   Genes: WP_064463757.1 or WP_064464355.1

26. 3-hydroxyacyl-[acyl-carrier-protein] dehydratase (n-C16:0), EC 4.2.1.59
   R-3-hydroxypalmitoyl-[acyl-carrier protein] → H2O + Trans-Hexadec-2-enoyl-[acyl-carrier protein]  (cytosol)
   Genes: WP_064462836.1

27. Enoyl-[acyl-carrier-protein] reductase (NADH) (n-C16:0), EC 1.3.1.9
   H+ + NADH + Trans-Hexadec-2-enoyl-[acyl-carrier protein] → NAD+ + Palmitoyl-ACP (n-C16:0ACP)  (cytosol)
   Genes: WP_064463504.1

28. 3-oxoacyl-[acyl-carrier-protein] synthase (n-C18:0), EC 2.3.1.41
   H+ + Malonyl-[acyl-carrier protein] + Palmitoyl-ACP (n-C16:0ACP) → 3-Oxooctadecanoyl-[acyl-carrier protein] + Acyl carrier protein + CO2  (cytosol)
   Genes: WP_064464357.1 or WP_064464378.1 or WP_064464715.1

29. 3-oxoacyl-[acyl-carrier-protein] reductase (n-C18:0), EC 1.1.1.100
   3-Oxooctadecanoyl-[acyl-carrier protein] + H+ + NADPH ⇌ (R)-3-Hydroxyoctadecanoyl-[acyl-carrier protein] + NADP+  (cytosol)
   Genes: WP_064463757.1 or WP_064464355.1

30. 3-hydroxyacyl-[acyl-carrier-protein] dehydratase (n-C18:0), EC 4.2.1.61
   (R)-3-Hydroxyoctadecanoyl-[acyl-carrier protein] → H2O + Trans-octadec-2-enoyl-[acyl-carrier protein]  (cytosol)
   Genes: WP_064462836.1

31. Enoyl-[acyl-carrier-protein] reductase (NADH) (n-C18:0), EC 1.3.1.9
   H+ + NADH + Trans-octadec-2-enoyl-[acyl-carrier protein] → NAD+ + Octadecanoyl-ACP (n-C18:0ACP)  (cytosol)
   Genes: WP_064463504.1

32. Enoyl-[acyl-carrier-protein] reductase (NADPH) (n-C18:0), EC 1.3.1.10
   H+ + NADPH + Trans-octadec-2-enoyl-[acyl-carrier protein] → NADP+ + Octadecanoyl-ACP (n-C18:0ACP)  (cytosol)
   Genes: WP_064463504.1

33. Acyl-[acyl-carrier-protein] synthetase (n-C14:0), EC 6.2.1.20
   Acyl carrier protein + ATP + Tetradecanoate (n-C14:0) → AMP + Myristoyl-ACP (n-C14:0ACP) + Diphosphate  (cytosol)
   Genes: WP_064464116.1 or (WP_064464116.1 and WP_064464804.1)

34. Acyl-[acyl-carrier-protein] synthetase  (n-C14:1), EC 6.2.1.20
   Acyl carrier protein + ATP + Tetradecenoate (n-C14:1) → AMP + Diphosphate + Cis-tetradec-7-enoyl-[acyl-carrier protein] (n-C14:1)  (cytosol)
   Genes: WP_064464116.1 or (WP_064464116.1 and WP_064464804.1)

35. 3-oxoacyl-[acyl-carrier-protein] synthase (n-C16:1), EC 2.3.1.41
   H+ + Malonyl-[acyl-carrier protein] + Cis-tetradec-7-enoyl-[acyl-carrier protein] (n-C14:1) → 3-oxo-cis-palm-9-eoyl-[acyl-carrier protein] + Acyl carrier protein + CO2  (cytosol)
   Genes: WP_064464357.1 or WP_064464378.1 or WP_064464715.1

36. 3-oxoacyl-[acyl-carrier-protein] reductase (n-C16:1), EC 1.1.1.100
   3-oxo-cis-palm-9-eoyl-[acyl-carrier protein] + H+ + NADPH → (R)-3-hydroxy-cis-palm-9-eoyl-[acyl-carrier protein] + NADP+  (cytosol)
   Genes: WP_064463757.1 or WP_064464355.1

37. 3-hydroxyacyl-[acyl-carrier-protein] dehydratase (n-C16:1), EC 4.2.1.61
   (R)-3-hydroxy-cis-palm-9-eoyl-[acyl-carrier protein] → H2O + Trans-3-cis-9-palmitoleoyl-[acyl-carrier protein]  (cytosol)
   Genes: WP_064462836.1

38. Enoyl-[acyl-carrier-protein] reductase (NADH) (n-C16:1), EC 1.3.1.9
   H+ + NADH + Trans-3-cis-9-palmitoleoyl-[acyl-carrier protein] → Cis-hexadec-9-enoyl-[acyl-carrier protein] (n-C16:1) + NAD+  (cytosol)
   Genes: WP_064463504.1

39. 3-oxoacyl-[acyl-carrier-protein] synthase (n-C18:1), EC 2.3.1.179
   H+ + Cis-hexadec-9-enoyl-[acyl-carrier protein] (n-C16:1) + Malonyl-[acyl-carrier protein] → 3-oxo-cis-vacc-11-enoyl-[acyl-carrier protein] + Acyl carrier protein + CO2  (cytosol)
   Genes: WP_064464357.1 or WP_064464378.1 or WP_064464715.1

40. 3-oxoacyl-[acyl-carrier-protein] reductase (n-C18:1), EC 1.1.1.100
   3-oxo-cis-vacc-11-enoyl-[acyl-carrier protein] + H+ + NADPH → (R)-3-hydroxy-cis-vacc-11-enoyl-[acyl-carrier protein] + NADP+  (cytosol)
   Genes: WP_064463757.1 or WP_064464355.1

41. 3-hydroxyacyl-[acyl-carrier-protein] dehydratase (n-C18:1), EC 4.2.1.61
   (R)-3-hydroxy-cis-vacc-11-enoyl-[acyl-carrier protein] → H2O + Trans-3-cis-11-vacceoyl-[acyl-carrier protein]  (cytosol)
   Genes: WP_064462836.1

42. Enoyl-[acyl-carrier-protein] reductase (NADH) (n-C18:1), EC 1.3.1.9
   H+ + NADH + Trans-3-cis-11-vacceoyl-[acyl-carrier protein] → NAD+ + Cis-octadec-11-enoyl-[acyl-carrier protein] (n-C18:1)  (cytosol)
   Genes: WP_064463504.1

43. Enoyl-[acyl-carrier-protein] reductase (NADPH) (n-C18:1), EC 1.3.1.10
   H+ + NADPH + Trans-3-cis-11-vacceoyl-[acyl-carrier protein] → NADP+ + Cis-octadec-11-enoyl-[acyl-carrier protein] (n-C18:1)  (cytosol)
   Genes: WP_064463504.1

44. Acyl-[acyl-carrier-protein] synthetase  (n-C16:0), EC 6.2.1.20
   Acyl carrier protein + ATP + Hexadecanoate (n-C16:0) → AMP + Palmitoyl-ACP (n-C16:0ACP) + Diphosphate  (cytosol)
   Genes: WP_064464116.1 or (WP_064464116.1 and WP_064464804.1)

45. Acyl-[acyl-carrier-protein] synthetase  (n-C16:1)
   Acyl carrier protein + ATP + Hexadecenoate (n-C16:1) → AMP + Cis-hexadec-9-enoyl-[acyl-carrier protein] (n-C16:1) + Diphosphate  (cytosol)
   Genes: WP_064464116.1 or (WP_064464116.1 and WP_064464804.1)

46. Acyl-[acyl-carrier-protein] synthetase  (n-C18:1)
   Acyl carrier protein + ATP + Octadecenoate (n-C18:1) → AMP + Cis-octadec-11-enoyl-[acyl-carrier protein] (n-C18:1) + Diphosphate  (cytosol)
   Genes: WP_064464116.1 or (WP_064464116.1 and WP_064464804.1)

47. Acyl-[acyl-carrier-protein] synthetase  (n-C18:0), EC 6.2.1.20
   Acyl carrier protein + ATP + Octadecanoate (n-C18:0) → AMP + Octadecanoyl-ACP (n-C18:0ACP) + Diphosphate  (cytosol)
   Genes: WP_064464116.1 and WP_064464804.1

48. Acyl-[acyl-carrier-protein] synthetase  (n-C12:0), EC 6.2.1.
   Acyl carrier protein + ATP + Dodecanoate (n-C12:0) → AMP + Dodecanoyl-ACP (n-C12:0ACP) + Diphosphate  (cytosol)
   Genes: WP_064464116.1 and WP_064464804.1

49. Acyl-[acyl-carrier-protein] synthetase  (n-C10:0), EC 6.2.1.20
   Acyl carrier protein + ATP + Decanoate (n-C10:0) → AMP + Decanoyl-ACP (n-C10:0ACP) + Diphosphate  (cytosol)
   Genes: WP_064464116.1 and WP_064464804.1

50. Fatty-acyl-ACP hydrolase, EC 3.1.2.21
   Decanoyl-ACP (n-C10:0ACP) + H2O → Acyl carrier protein + Decanoate (n-C10:0) + H+  (cytosol)

51. Acyl-[acyl-carrier-protein] synthetase  (n-C8:0), EC 6.2.1.
   Acyl carrier protein + ATP + Octanoate (n-C8:0) → AMP + Octanoyl-ACP (n-C8:0ACP) + Diphosphate  (cytosol)
   Genes: WP_064464116.1 and WP_064464804.1

52. Fatty-acyl-ACP hydrolase, EC 3.1.2.21
   H2O + Octanoyl-ACP (n-C8:0ACP) → Acyl carrier protein + H+ + Octanoate (n-C8:0)  (cytosol)

53. Enoyl-[acyl-carrier-protein] reductase (NADPH) (n-C16:1), EC 1.3.1.10
   H+ + NADPH + Trans-3-cis-9-palmitoleoyl-[acyl-carrier protein] → Cis-hexadec-9-enoyl-[acyl-carrier protein] (n-C16:1) + NADP+  (cytosol)
   Genes: WP_064463504.1

54. Enoyl-[acyl-carrier-protein] reductase (NADPH) (n-C16:0), EC 1.3.1.10
   H+ + NADPH + Trans-Hexadec-2-enoyl-[acyl-carrier protein] → NADP+ + Palmitoyl-ACP (n-C16:0ACP)  (cytosol)
   Genes: WP_064463504.1

55. Enoyl-[acyl-carrier-protein] reductase (NADPH) (n-C14:0), EC 2.3.1.86
   H+ + NADPH + Trans-Tetradec-2-enoyl-[acyl-carrier protein] → Myristoyl-ACP (n-C14:0ACP) + NADP+  (cytosol)
   Genes: WP_064463504.1

56. Enoyl-[acyl-carrier-protein] reductase (NADPH) (n-C12:0), EC 2.3.1.86
   H+ + NADPH + Trans-Dodec-2-enoyl-[acyl-carrier protein] → Dodecanoyl-ACP (n-C12:0ACP) + NADP+  (cytosol)
   Genes: WP_064463504.1

57. Enoyl-[acyl-carrier-protein] reductase (NADPH) (n-C10:0), EC 2.3.1.86
   H+ + NADPH + Trans-Dec-2-enoyl-[acyl-carrier protein] → Decanoyl-ACP (n-C10:0ACP) + NADP+  (cytosol)
   Genes: WP_064463504.1

58. Trans-2-decenoyl-ACP isomerase
   Trans-Dec-2-enoyl-[acyl-carrier protein] ⇌ Cis-dec-3-enoyl-[acyl-carrier protein] (n-C10:1)  (cytosol)
   Genes: WP_064462836.1

59. 3-oxoacyl-[acyl-carrier-protein] synthase (n-C12:1), EC 2.3.1.41
   Cis-dec-3-enoyl-[acyl-carrier protein] (n-C10:1) + H+ + Malonyl-[acyl-carrier protein] → 3-oxo-cis-dodec-5-enoyl-[acyl-carrier protein] + Acyl carrier protein + CO2  (cytosol)
   Genes: WP_064464357.1 or WP_064464378.1 or WP_064464715.1

60. 3-oxoacyl-[acyl-carrier-protein] reductase (n-C12:1), EC 1.1.1.100
   3-oxo-cis-dodec-5-enoyl-[acyl-carrier protein] + H+ + NADPH → (R)-3-hydroxy-cis-dodec-5-enoyl-[acyl-carrier protein] + NADP+  (cytosol)
   Genes: WP_064463757.1 or WP_064464355.1

61. 3-hydroxyacyl-[acyl-carrier-protein] dehydratase (n-C12:1), EC 4.2.1.61
   (R)-3-hydroxy-cis-dodec-5-enoyl-[acyl-carrier protein] → H2O + Trans-3-cis-5-dodecenoyl-[acyl-carrier protein]  (cytosol)
   Genes: WP_064462836.1

62. Enoyl-[acyl-carrier-protein] reductase (NADH) (n-C12:1), EC 1.3.1.9
   H+ + NADH + Trans-3-cis-5-dodecenoyl-[acyl-carrier protein] → Cis-dodec-5-enoyl-[acyl-carrier protein] (n-C12:1) + NAD+  (cytosol)
   Genes: WP_064463504.1

63. 3-oxoacyl-[acyl-carrier-protein] synthase (n-C14:1), EC 2.3.1.41
   Cis-dodec-5-enoyl-[acyl-carrier protein] (n-C12:1) + H+ + Malonyl-[acyl-carrier protein] → 3-oxo-cis-myristol-7-eoyl-[acyl-carrier protein] + Acyl carrier protein + CO2  (cytosol)
   Genes: WP_064464357.1 or WP_064464378.1 or WP_064464715.1

64. 3-oxoacyl-[acyl-carrier-protein] reductase (n-C14:1), EC 1.1.1.100
   3-oxo-cis-myristol-7-eoyl-[acyl-carrier protein] + H+ + NADPH → (R)-3-hydroxy-cis-myristol-7-eoyl-[acyl-carrier protein] + NADP+  (cytosol)
   Genes: WP_064463757.1 or WP_064464355.1

65. 3-hydroxyacyl-[acyl-carrier-protein] dehydratase (n-C14:1), EC 4.2.1.61
   (R)-3-hydroxy-cis-myristol-7-eoyl-[acyl-carrier protein] → H2O + Trans-3-cis-7-myristoleoyl-[acyl-carrier protein]  (cytosol)
   Genes: WP_064462836.1

66. Enoyl-[acyl-carrier-protein] reductase (NADH) (n-C14:1), EC 1.3.1.9
   H+ + NADH + Trans-3-cis-7-myristoleoyl-[acyl-carrier protein] → NAD+ + Cis-tetradec-7-enoyl-[acyl-carrier protein] (n-C14:1)  (cytosol)
   Genes: WP_064463504.1

67. Enoyl-[acyl-carrier-protein] reductase (NADPH) (n-C14:1), EC 1.3.1.10
   H+ + NADPH + Trans-3-cis-7-myristoleoyl-[acyl-carrier protein] → NADP+ + Cis-tetradec-7-enoyl-[acyl-carrier protein] (n-C14:1)  (cytosol)
   Genes: WP_064463504.1

68. Enoyl-[acyl-carrier-protein] reductase (NADPH) (n-C12:1), EC 1.3.1.10
   H+ + NADPH + Trans-3-cis-5-dodecenoyl-[acyl-carrier protein] → Cis-dodec-5-enoyl-[acyl-carrier protein] (n-C12:1) + NADP+  (cytosol)
   Genes: WP_064463504.1

69. Enoyl-[acyl-carrier-protein] reductase (NADPH) (n-C8:0), EC 2.3.1.86
   H+ + NADPH + Trans-Oct-2-enoyl-[acyl-carrier protein] → NADP+ + Octanoyl-ACP (n-C8:0ACP)  (cytosol)
   Genes: WP_064463504.1

70. Enoyl-[acyl-carrier-protein] reductase (NADPH) (n-C6:0), EC 2.3.1.86
   H+ + NADPH + Trans-Hex-2-enoyl-[acyl-carrier protein] → Hexanoyl-ACP (n-C6:0ACP) + NADP+  (cytosol)
   Genes: WP_064463504.1

71. Enoyl-[acyl-carrier-protein] reductase (NADPH) (n-C4:0), EC 2.3.1.86
   But-2-enoyl-[acyl-carrier protein] + H+ + NADPH → Butyryl-ACP (n-C4:0ACP) + NADP+  (cytosol)
   Genes: WP_064463504.1

72. D-alanine-D-alanine ligase (reversible), EC 6.3.2.4
   2 D-Alanine + ATP ⇌ ADP + D-Alanyl-D-alanine + H+ + Phosphate  (cytosol)
   Genes: WP_064463301.1

73. UDP-N-acetylmuramoyl-L-alanyl-D-glutamyl-meso-2,6-diaminopimeloyl-D-alanyl-D-alanine synthetase, EC 6.3.2.10
   D-Alanyl-D-alanine + ATP + UDP-N-acetylmuramoyl-L-alanyl-D-gamma-glutamyl-meso-2,6-diaminopimelate → ADP + H+ + Phosphate + UDP-N-acetylmuramoyl-L-alanyl-D-glutamyl-meso-2,6-diaminopimeloyl-D-alanyl-D-alanine  (cytosol)
   Genes: WP_064464065.1

74. Phospho-N-acetylmuramoyl-pentapeptide-transferase (meso-2,6-diaminopimelate), EC 2.7.8.13
   Undecaprenyl phosphate + UDP-N-acetylmuramoyl-L-alanyl-D-glutamyl-meso-2,6-diaminopimeloyl-D-alanyl-D-alanine → Undecaprenyl-diphospho-N-acetylmuramoyl-L-alanyl-D-glutamyl-meso-2,6-diaminopimeloyl-D-alanyl-D-alanine + UMP  (cytosol)
   Genes: WP_064464063.1

75. UDP-N-acetylglucosamine-N-acetylmuramyl-(pentapeptide)pyrophosphoryl-undecaprenol N-acetylglucosamine transferase, EC 2.4.1.227
   UDP-N-acetyl-D-glucosamine + Undecaprenyl-diphospho-N-acetylmuramoyl-L-alanyl-D-glutamyl-meso-2,6-diaminopimeloyl-D-alanyl-D-alanine → H+ + Undecaprenyl-diphospho-N-acetylmuramoyl-(N-acetylglucosamine)-L-ala-D-glu-meso-2,6-diaminopimeloyl-D-ala-D-ala + UDP  (cytosol)
   Genes: WP_064463603.1

76. PBP substrate translocator
   Undecaprenyl-diphospho-N-acetylmuramoyl-(N-acetylglucosamine)-L-ala-D-glu-meso-2,6-diaminopimeloyl-D-ala-D-ala [cytosol] ⇌ Undecaprenyl-diphospho-N-acetylmuramoyl-(N-acetylglucosamine)-L-ala-D-glu-meso-2,6-diaminopimeloyl-D-ala-D-ala [extracellular space]

77. Fatty-acid-CoA ligase (tetradecenoate transport via vectoral Co-A coupling)
   ATP [cytosol] + CoA [cytosol] + H+ [periplasm] + Tetradecenoate (n-C14:1) [periplasm] → AMP [cytosol] + H+ [cytosol] + Diphosphate [cytosol] + Tetradecenoyl-CoA (n-C14:1CoA) [cytosol]

78. Fatty-acid-CoA thioesterase (tetradecenoate)
   H2O + Tetradecenoyl-CoA (n-C14:1CoA) → CoA + H+ + Tetradecenoate (n-C14:1)  (cytosol)

79. Fatty-acid-CoA ligase (hexadecanoate transport via vectoral Co-A coupling)
   ATP [cytosol] + CoA [cytosol] + H+ [periplasm] + Hexadecanoate (n-C16:0) [periplasm] → AMP [cytosol] + H+ [cytosol] + Palmitoyl-CoA (n-C16:0CoA) [cytosol] + Diphosphate [cytosol]

80. Fatty-acid-CoA ligase (hexadecenoate transport via vectoral Co-A coupling)
   ATP [cytosol] + CoA [cytosol] + H+ [periplasm] + Hexadecenoate (n-C16:1) [periplasm] → AMP [cytosol] + H+ [cytosol] + Hexadecenoyl-CoA (n-C16:1CoA) [cytosol] + Diphosphate [cytosol]

81. Fatty-acid-CoA thioesterase (hexadecenoate)
   H2O + Hexadecenoyl-CoA (n-C16:1CoA) → CoA + H+ + Hexadecenoate (n-C16:1)  (cytosol)

82. Glucosamine-1-phosphate N-acetyltransferase, EC 2.3.1.157
   Acetyl-CoA + D-Glucosamine 1-phosphate → N-Acetyl-D-glucosamine 1-phosphate + CoA + H+  (cytosol)
   Genes: WP_014365744.1

83. UDP-N-acetylglucosamine diphosphorylase, EC 2.7.7.23
   N-Acetyl-D-glucosamine 1-phosphate + H+ + UTP → Diphosphate + UDP-N-acetyl-D-glucosamine  (cytosol)
   Genes: WP_014365744.1

84. UDP-N-acetylglucosamine 1-carboxyvinyltransferase, EC 2.5.1.7
   Phosphoenolpyruvate + UDP-N-acetyl-D-glucosamine → Phosphate + UDP-N-acetyl-3-O-(1-carboxyvinyl)-D-glucosamine  (cytosol)

85. UDP-N-acetylenolpyruvoylglucosamine reductase, EC 1.3.1.98
   H+ + NADPH + UDP-N-acetyl-3-O-(1-carboxyvinyl)-D-glucosamine → NADP+ + UDP-N-acetylmuramate  (cytosol)
   Genes: WP_064463299.1

86. UDP-N-acetylmuramoyl-L-alanine synthetase, EC 6.3.2.8
   L-Alanine + ATP + UDP-N-acetylmuramate → ADP + H+ + Phosphate + UDP-N-acetylmuramoyl-L-alanine  (cytosol)
   Genes: WP_064463297.1

87. UDP-N-acetylmuramoyl-L-alanyl-D-glutamate synthetase, EC 6.3.2.9
   ATP + D-Glutamate + UDP-N-acetylmuramoyl-L-alanine → ADP + H+ + Phosphate + UDP-N-acetylmuramoyl-L-alanyl-D-glutamate  (cytosol)
   Genes: WP_064463599.1

88. UDP-N-acetylmuramoyl-L-alanyl-D-glutamyl-meso-2,6-diaminopimelate synthetase, EC 6.3.2.13
   Meso-2,6-Diaminoheptanedioate + ATP + UDP-N-acetylmuramoyl-L-alanyl-D-glutamate → ADP + H+ + Phosphate + UDP-N-acetylmuramoyl-L-alanyl-D-gamma-glutamyl-meso-2,6-diaminopimelate  (cytosol)
   Genes: WP_064464067.1

89. Alpha-D-glucose cytidylyltransferase, EC 2.7.7.33
   CTP + D-Glucose 1-phosphate + H+ ⇌ Diphosphate + CDP-glucose  (cytosol)

90. CDP glucose 4 6 dehydratase, EC 4.2.1.45
   CDP-glucose → H2O + CDP-4-dehydro-6-deoxy-D-glucose  (cytosol)

91. CDP 4 dehydro 6 deoxyglucose reductase
   H+ + NADH + CDP-4-dehydro-6-deoxy-D-glucose → H2O + NAD+ + CDP-4-dehydro-3-6-dideoxy-D-glucose  (cytosol)

92. CDP abequose synthase
   H+ + NADH + CDP-4-dehydro-3-6-dideoxy-D-glucose → NAD+ + CDP-abequose  (cytosol)

93. Abequosyl transferase
   CDP-abequose + Undecaprenyl diphosphate galactose-rhamnose-mannose → CDP + H+ + Undecaprenyl diphosphate galactose-rhamnose-mannose-abequose  (cytosol)

94. O-antigen Acetyl-Transferase
   Acetyl-CoA + Undecaprenyl diphosphate galactose-rhamnose-mannose-abequose → CoA + Undecaprenyl diphosphate galactose-rhamnose-mannose-abequose-acetyl  (cytosol)

95. Glucose-1-phosphate thymidylyltransferase, EC 2.7.7.24
   DTTP + D-Glucose 1-phosphate + H+ → DTDPglucose + Diphosphate  (cytosol)
   Genes: WP_064462830.1

96. DTDPglucose 4,6-dehydratase, EC 4.2.1.46
   DTDPglucose → DTDP-4-dehydro-6-deoxy-D-glucose + H2O  (cytosol)
   Genes: WP_064462828.1 or WP_064463474.1

97. DTDP-4-dehydrorhamnose 3,5-epimerase, EC 5.1.3.13
   DTDP-4-dehydro-6-deoxy-D-glucose → DTDP-4-dehydro-6-deoxy-L-mannose  (cytosol)

98. DTDP-4-dehydrorhamnose reductase, EC 1.1.1.133
   DTDP-4-dehydro-6-deoxy-L-mannose + H+ + NADPH → DTDP-L-rhamnose + NADP+  (cytosol)
   Genes: WP_064463473.1

99. Rhamnosyl transferase
   DTDP-L-rhamnose + Undecaprenyl diphosphate galactose → DTDP + H+ + Undecaprenyl diphosphate galactose-rhamnose  (cytosol)

100. Mannosyl transferase
   GDP-D-mannose + Undecaprenyl diphosphate galactose-rhamnose → GDP + H+ + Undecaprenyl diphosphate galactose-rhamnose-mannose  (cytosol)

101. UTP-glucose-1-phosphate uridylyltransferase (irreversible), EC 2.7.7.9
   D-Glucose 1-phosphate + H+ + UTP → Diphosphate + UDPglucose  (cytosol)

102. UDPglucose 6-dehydrogenase, EC 1.1.1.22
   H2O + 2 NAD+ + UDPglucose → 3 H+ + 2 NADH + UDP-D-glucuronate  (cytosol)
   Genes: WP_064464397.1

103. Mannose-1-phosphate guanylyltransferase (GDP), EC 2.7.7.22
   GDP + H+ + D-Mannose 1-phosphate → GDP-D-mannose + Phosphate  (cytosol)
   Genes: WP_077181641.1

104. Murein D,D-carboxypeptidase (murein5px4p) (periplasm), EC 3.4.16.4
   H2O + Two disacharide linked murein units, pentapeptide crosslinked tetrapeptide (A2pm->D-ala) (middle of chain) → D-Alanine + Two disacharide linked murein units, tetrapeptide corsslinked tetrapeptide (A2pm->D-ala) (middle of chain)  (extracellular space)
   Genes: WP_064463549.1

105. Murein D,D-carboxypeptidase (murein5px4px4p) (periplasm), EC 3.4.16.4
   H2O + Three disacharide linked murein units (pentapeptide crosslinked tetrapeptide (A2pm->D-ala) tetrapeptide corsslinked tetrapeptide (A2pm->D-ala)) (middle of chain) → D-Alanine + Three disacharide linked murein units (tetrapeptide crosslinked tetrapeptide (A2pm->D-ala) & tetrapeptide corsslinked tetrapeptide (A2pm->D-ala)) (middle of chain)  (extracellular space)
   Genes: WP_064463549.1

106. Murein D,D-carboxypeptidase (murein5p5p) (periplasm), EC 3.4.16.4
   H2O + Two linked disacharide pentapeptide murein units (uncrosslinked, middle of chain) → D-Alanine + Two linked disacharide pentapeptide and tetrapeptide murein units (uncrosslinked, middle of chain)  (extracellular space)
   Genes: WP_064463549.1

107. Murein D,D-carboxypeptidase (murein5p4p) (periplasm), EC 3.4.16.4
   H2O + Two linked disacharide pentapeptide and tetrapeptide murein units (uncrosslinked, middle of chain) → D-Alanine + Two linked disacharide tetrapeptide murein units (uncrosslinked, middle of chain)  (extracellular space)
   Genes: WP_064463549.1

108. Murein D,D-carboxypeptidase (murein5p3p) (periplasm), EC 3.4.16.4
   H2O + Two linked disacharide pentapeptide and tripeptide murein units (uncrosslinked, middle of chain) → D-Alanine + Two linked disacharide tetrapeptide and tripeptide murein units (uncrosslinked, middle of chain)  (extracellular space)
   Genes: WP_064463549.1

109. Phosphoglucosamine mutase, EC 5.4.2.10
   D-Glucosamine 1-phosphate ⇌ D-Glucosamine 6-phosphate  (cytosol)

110. Phosphlipase A (phosphatidylethanolamine)
   H2O + 0.02 Phosphatidylethanolamine (ecoli) → H+ + 0.36 Hexadecanoate (n-C16:0) + 0.07 Hexadecenoate (n-C16:1) + 0.5 Octadecenoate (n-C18:1) + 0.02 Tetradecanoate (n-C14:0) + 0.05 Tetradecenoate (n-C14:1) + 0.02 Acyl-glycerophosphoethanolamine (E.coli)  (cytosol)

111. Lysophospholipase L (acyl-glycerophosphoethanolamine)
   H2O + 0.02 Acyl-glycerophosphoethanolamine (E.coli) → Sn-Glycero-3-phosphoethanolamine + H+ + 0.36 Hexadecanoate (n-C16:0) + 0.07 Hexadecenoate (n-C16:1) + 0.5 Octadecenoate (n-C18:1) + 0.02 Tetradecanoate (n-C14:0) + 0.05 Tetradecenoate (n-C14:1)  (cytosol)

112. Undecaprenyl-diphosphatase
   H2O + Undecaprenyl diphosphate → H+ + Phosphate + Undecaprenyl phosphate  (cytosol)

113. Undecaprenol-phosphate galactosephosphotransferase
   2 H+ + Undecaprenyl phosphate + UDPgalactose → UMP + Undecaprenyl diphosphate galactose  (cytosol)

Genes: WP_064462836.1, WP_064463757.1, WP_064464355.1, WP_064464357.1, WP_064464378.1, WP_064464715.1, WP_064464116.1, WP_064464804.1, WP_064463301.1, WP_064463504.1, WP_014365744.1, WP_064462830.1, WP_077181641.1, WP_064463549.1, WP_064464063.1, WP_064463473.1, WP_064462828.1, WP_064463474.1, WP_064464067.1, WP_064463603.1, WP_064463599.1, WP_064463297.1, WP_064463299.1, WP_064464397.1, WP_064464065.1